# Cardiolipin Biosynthesis CL(i-13:0/17:0/22:0/24:0) (SMP0302931)

Organism: Mus musculus
Category: Metabolite Pathway / Metabolic

## Summary
Cardiolipin (CL) is an important component of the inner mitochondrial membrane where it constitutes about 20% of the total lipid composition. It is essential for the optimal function of numerous enzymes that are involved in mitochondrial energy metabolism (Wikipedia). Cardiolipin biosynthesis occurs mainly in the mitochondria, but there also exists an alternative synthesis route for CDP-diacylglycerol that takes place in the endoplasmic reticulum. This second route may supplement this pathway. All membrane-localized enzymes are coloured dark green in the image. First, dihydroxyacetone phosphate (or glycerone phosphate) from glycolysis is used by the cytosolic enzyme glycerol-3-phosphate dehydrogenase [NAD(+)] to synthesize sn-glycerol 3-phosphate. Second, the mitochondrial outer membrane enzyme glycerol-3-phosphate acyltransferase esterifies an acyl-group to the sn-1 position of sn-glycerol 3-phosphate to form 1-acyl-sn-glycerol 3-phosphate (lysophosphatidic acid or LPA). Third, the enzyme 1-acyl-sn-glycerol-3-phosphate acyltransferase converts LPA into phosphatidic acid (PA or 1,2-diacyl-sn-glycerol 3-phosphate) by esterifying an acyl-group to the sn-2 position of the glycerol backbone. PA is then transferred to the inner mitochondrial membrane to continue cardiolipin synthesis. Fourth, magnesium-dependent phosphatidate cytidylyltransferase catalyzes the conversion of PA into CDP-diacylglycerol. Fifth, CDP-diacylglycerol--glycerol-3-phosphate 3-phosphatidyltransferase synthesizes phosphatidylglycerophosphate (PGP). Sixth, phosphatidylglycerophosphatase and protein-tyrosine phosphatase dephosphorylates PGP to form phosphatidylglycerol (PG). Last, cardiolipin synthase catalyzes the synthesis of cardiolipin by transferring a phosphatidyl group from a second CDP-diacylglycerol to PG. It requires a divalent metal cation cofactor.

## Reactions among these elements
1. Dihydroxyacetone phosphate + NADH => Glycerol 3-phosphate + NAD; enzyme: Glycerol-3-phosphate dehydrogenase [NAD(+)], cytoplasmic (Gpd1)
2. Isotridecanoyl-CoA + Glycerol 3-phosphate => Coenzyme A + LysoPA(i-13:0/0:0); enzyme: Glycerol-3-phosphate acyltransferase

## Proteins
Glycerol-3-phosphate dehydrogenase [NAD(+)], cytoplasmic (Gpd1, P13707); Glycerol-3-phosphate dehydrogenase [NAD(+)], cytoplasmic (Gpd1, Q5DTS5); 1-Acyl-sn-glycerol-3-phosphate acyltransferase epsilon (Agpat5, Q9D1E8); 1-acyl-sn-glycerol-3-phosphate acyltransferase epsilon (Agpat5, Q8CGN6); Phosphatidate cytidylyltransferase 2 (Cds2, Q99L43); Phosphatidate cytidylyltransferase 2 (Cds2, Q6NSU1); CDP-diacylglycerol--glycerol-3-phosphate 3-phosphatidyltransferase, mitochondrial (Pgs1, Q8BHF7); CDP-diacylglycerol--glycerol-3-phosphate 3-phosphatidyltransferase, mitochondrial (Pgs1, Q8R4R7); Phosphatidylglycerophosphatase and protein-tyrosine phosphatase 1 (Ptpmt1, Q66GT5); Phosphatidylglycerophosphatase and protein-tyrosine phosphatase 1 (Ptpmt1, Q9D622); Glycerol-3-phosphate acyltransferase; Cardiolipin synthase

## Genes in the diagram
Gpam, Crls1

## Metabolites
CDP-DG(22:0/24:0); Coenzyme A; Cytidine monophosphate; Cytidine triphosphate; Dihydroxyacetone phosphate; Glycerol 3-phosphate; Heptadecanoyl-CoA; Hydrogen Ion; Isotridecanoyl-CoA; LysoPA(i-13:0/0:0); NAD; NADH; PG(16:0/16:0); Phosphate; Pyrophosphate; Water

## References
PMID 3027100, PMID 3755721, PMID 3015943, PMID 1721057, PMID 16682971, PMID 16141072